A KEGG organism pathway
Organism: Candidate division TM6 bacterium GW2011_GWF2_28_16 (Prokaryotes > Bacteria > Bacteria incertae sedis > Bacteria candidate phyla)
Genes are placed on KEGG's reference pathway by orthology. The organism may not use every step.
Only part of this genome's gene assignments is listed here.

Reactions
  Propanoate <=> Propanoyl-CoA. ATP + Propanoate + CoA <=> ADP + Orthophosphate + Propanoyl-CoA (R00920, EC 6.2.1.13). Catalysed by acetate---CoA ligase (ADP-forming): acdAB (US01_C0001G0461).
  2-Oxobutanoate <=> Propanoyl-CoA. 2-Oxobutanoate + CoA <=> Propanoyl-CoA + Formate (R06987, EC 2.3.1.54). Catalysed by formate C-acetyltransferase: US01_C0001G0459.

Name of this pathway: Propanoate metabolism - Candidate division TM6 bacterium GW2011_GWF2_28_16
KEGG pathway tmg00640
Class: Metabolism > Carbohydrate metabolism
